One subsystem of blankName (saracardoso/Metabolic_Models), a genome-scale metabolic model of Homo sapiens: 63 reactions and 50 genes.

1. MAR00457, EC 2.7.1.31
   ATP + glycerate -> 3-phospho-D-glycerate + ADP + H+  (cytosol)
   Genes: GLYCTK
   Evidence: PMID 16753811, 216417, 2537226, 6252205 Closed in the default model.

2. MAR03839, EC 1.1.1.95
   3-phospho-D-glycerate + NAD+ <-> 3-phosphonooxypyruvate + H+ + NADH  (cytosol)
   Genes: PHGDH or UBAC2
   Evidence: PMID 14645240

3. MAR03841, EC 2.6.1.52
   3-phosphonooxypyruvate + glutamate <-> 3-phosphoserine + AKG  (cytosol)
   Genes: PSAT1
   Evidence: PMID 12633500, 6089514

4. MAR03843, EC 3.1.3.3
   3-phosphoserine + H2O -> Pi + serine  (cytosol)
   Genes: VPS29 or PSPH
   Evidence: PMID 4307821 Closed in the default model.

5. MAR03845, EC 2.1.2.1
   serine + THF <-> 5,10-methylene-THF + glycine + H2O  (cytosol)
   Genes: SHMT1
   Evidence: PMID 10762066, 6821365, 8505317

6. MAR03901, EC 2.1.1.20
   glycine + SAM -> H+ + SAH + sarcosine  (cytosol)
   Genes: GNMT
   Evidence: PMID 9597750

7. MAR04700, EC 1.5.8.4
   formaldehyde + H+ + NADPH + sarcosine <-> dimethylglycine + H2O + NADP+  (cytosol)
   Genes: PDPR or DMGDH

8. MAR04582, EC 2.1.4.1
   arginine + glycine <-> guanidinoacetate + ornithine  (cytosol)
   Genes: GATM
   Evidence: PMID 15465786, 9148748

9. Formation of Hexanoyl-Glycine, EC 2.3.1.13
   glycine + hexanoyl-CoA -> CoA + H+ + Hexanoyl-Glycine  (cytosol)
   Genes: GLYAT
   Evidence: PMID 500826, 8283379, 22133302, 8725270 Closed in the default model.

10. Formation of Suberyl-Glycine, EC 2.3.1.13
   glycine + Suberyl Coenzyme A -> CoA + H+ + Suberyl-Glycine  (cytosol)
   Genes: GLYAT
   Evidence: PMID 2775902, 947635 Closed in the default model.

11. MAR03883, EC 4.3.1.17, 4.3.1.19
   serine -> H+ + NH3 + pyruvate  (cytosol)
   Genes: SDS or SDSL or SRR
   Evidence: PMID 4433562 Closed in the default model.

12. MAR04198, EC 2.6.1.51
   pyruvate + serine -> alanine + hydroxypyruvate  (cytosol)
   Genes: AGXT
   Evidence: PMID 10347152, 6469715

13. MAR04200, EC 4.3.1.17, 4.3.1.19
   serine -> dehydroalanine + H2O  (cytosol)
   Genes: SDS or SDSL or SRR
   Evidence: PMID 4433562 Closed in the default model.

14. MAR03974, EC 4.3.1.17, 4.3.1.19
   dehydroalanine + H2O -> H+ + NH3 + pyruvate  (cytosol)
   Genes: SDS or SDSL or SRR
   Evidence: PMID 15618015, 4156834 Closed in the default model.

15. MAR00460, EC 2.7.1.31
   ATP + glycerate -> 3-phospho-D-glycerate + ADP + H+  (mitochondria)
   Genes: GLYCTK
   Evidence: PMID 16753811, 216417, 2537226, 6252205 Closed in the default model.

16. MAR03750, EC 2.3.1.13
   CoA + H+ + isobutyrylglycine -> glycine + isobutyryl-CoA  (mitochondria)
   Genes: GLYAT or GLYATL2 or GLYATL1
   Evidence: PMID 3707752 Closed in the default model.

17. MAR03771, EC 2.3.1.13
   CoA + H+ + isovalerylglycine <-> glycine + isovaleryl-CoA  (mitochondria)
   Genes: GLYAT or GLYATL2 or GLYATL1
   Evidence: PMID 3707752

18. MAR03782, EC 2.3.1.13
   2-methylbutyryl-CoA + glycine -> 2-methylbutyrylglycine + CoA + H+  (mitochondria)
   Genes: GLYAT or GLYATL2 or GLYATL1
   Evidence: PMID 3707752 Closed in the default model.

19. MAR03847, EC 2.3.1.29
   CoA + L-2-amino-3-oxobutanoic acid <-> acetyl-CoA + glycine  (mitochondria)
   Genes: GCAT

20. Acetylation of Glycine
   acetyl-CoA + glycine -> CoA + H+ + Acetyl-Glycine  (mitochondria)
   Evidence: PMID 24816252

21. Acetylation of Threonine
   acetyl-CoA + threonine -> CoA + H+ + Acetyl-Threonine  (mitochondria)
   Evidence: PMID 24816252 Closed in the default model.

22. Acetylation of Homoserine
   acetyl-CoA + homoserine -> CoA + H+ + Acetylhomoserine  (mitochondria)
   Evidence: PMID 24816252 Closed in the default model.

23. MAR04742, EC 2.3.1.37
   glycine + H+ + succinyl-CoA -> 5-aminolevulinate + CO2 + CoA  (mitochondria)
   Genes: ALAS1 or ALAS2 or CPNE7
   Evidence: PMID 7592562

24. MAR04792, EC 2.1.2.1
   5,10-methylene-THF + glycine + H2O -> serine + THF  (mitochondria)
   Genes: SHMT2
   Evidence: PMID 10762066, 6821365, 8505317 Closed in the default model.

25. MAR08434, EC 1.8.1.4, 2.1.2.10
   S-aminomethyldihydrolipoamide + THF -> 5,10-methylene-THF + dihydrolipoamide + H+ + NH3  (mitochondria)
   Genes: DLD and GCSH and AMT and GLDC Closed in the default model.

26. MAR08436, EC 1.8.1.4, 2.1.2.10
   S-aminomethyldihydrolipoylprotein + THF -> 5,10-methylene-THF + dihydrolipoylprotein + H+ + NH3  (mitochondria)
   Genes: DLD and GCSH and AMT and GLDC Closed in the default model.

27. MAR08433, EC 1.8.1.4, 2.1.2.10
   glycine + H+ + lipoamide -> CO2 + S-aminomethyldihydrolipoamide  (mitochondria)
   Genes: DLD and GCSH and AMT and GLDC Closed in the default model.

28. MAR08435, EC 1.4.4.2
   glycine + H+ + lipoylprotein -> CO2 + S-aminomethyldihydrolipoylprotein  (mitochondria)
   Genes: DLD and GCSH and AMT and GLDC Closed in the default model.

29. Formation of Propionyl-Glycine, EC 2.3.1.13
   glycine + propanoyl-CoA -> CoA + H+ + Propionyl-Glycine  (mitochondria)
   Genes: GLYAT Closed in the default model.

30. Formation of Tiglylglycine, EC 2.3.1.13
   glycine + tiglyl-CoA -> CoA + H+ + Tiglyl Glycine  (mitochondria)
   Genes: GLYAT Closed in the default model.

31. MAR03770, EC 1.3.8.5
   3-methylcrotonyl-CoA + FADH2 <-> FAD + isovaleryl-CoA  (mitochondria)
   Genes: ACADSB

32. MAR03752, EC 1.3.8.5
   FADH2 + methacrylyl-CoA -> FAD + isobutyryl-CoA  (mitochondria)
   Genes: ACADSB Closed in the default model.

33. MAR03772, EC 2.3.1.13
   3-methylcrotonoylglycine + CoA + H+ -> 3-methylcrotonyl-CoA + glycine  (mitochondria)
   Genes: GLYAT or GLYATL2 or GLYATL1
   Evidence: PMID 657530, 11406611 Closed in the default model.

34. MAR03784, EC 1.3.8.5
   2-methylbutyryl-CoA + FAD -> FADH2 + tiglyl-CoA  (mitochondria)
   Genes: ACADSB Closed in the default model.

35. MAR03849, EC 1.5.3.1, 1.5.99.1
   H2O + O2 + sarcosine -> formaldehyde + glycine + H2O2  (peroxisome)
   Genes: SARDH or PIPOX Closed in the default model.

36. MAR04789, EC 1.4.3.3
   glycine + H2O + O2 -> glyoxalate + H+ + H2O2 + NH3  (peroxisome)
   Genes: DAO Closed in the default model.

37. MAR04791, EC 2.6.1.44
   alanine + glyoxalate -> glycine + pyruvate  (peroxisome)
   Genes: AGXT Closed in the default model.

38. MAR04467, EC 2.6.1.51
   pyruvate + serine -> alanine + hydroxypyruvate  (peroxisome)
   Genes: AGXT Closed in the default model.

39. MAR03852, EC 1.4.3.21
   aminoacetone + H2O + O2 -> H+ + H2O2 + methylglyoxal + NH3  (cytosol)
   Genes: AOC3 Closed in the default model.

40. MAR03856, EC 1.1.1.79, 1.1.1.81
   H+ + methylglyoxal + NADH -> D-lactaldehyde + NAD+  (cytosol)
   Genes: GRHPR

41. MAR03860
   H+ + L-2-amino-3-oxobutanoic acid -> aminoacetone + CO2  (mitochondria)

42. MAR03939, EC 2.3.1.37
   2-amino-3-oxoadipate + CoA -> glycine + succinyl-CoA  (mitochondria)
   Genes: ALAS1 or ALAS2 or CPNE7
   Evidence: PMID 7592562 Closed in the default model.

43. MAR04199, EC 3.5.1.14
   H2O + N-acetyl-L-alanine -> acetate + alanine  (cytosol)
   Genes: ABHD14A-ACY1 or ACY1
   Evidence: PMID 9518469 Closed in the default model.

44. MAR04584, EC 2.7.3.2
   ATP + creatine -> ADP + creatine-phosphate + H+  (cytosol)
   Genes: CKM or CKMT2 or CKB or CKMT1A or CKMT1B Closed in the default model.

45. MAR04696, EC 1.1.99.1
   choline + NAD+ -> betaine_aldehyde + H+ + NADH  (cytosol)
   Genes: CHDH

46. MAR04697, EC 1.2.1.8
   betaine_aldehyde + H2O + NAD+ -> betaine + 2 H+ + NADH  (cytosol)
   Genes: ALDH7A1
   Evidence: PMID 10505788, 7646513 Closed in the default model.

47. MAR04699, EC 2.1.1.5
   betaine + homocysteine -> dimethylglycine + methionine  (cytosol)
   Genes: BHMT2 or BHMT Closed in the default model.

48. MAR04698, EC 1.2.1.8
   betaine_aldehyde + H2O + NADP+ -> betaine + 2 H+ + NADPH  (cytosol)
   Genes: ALDH7A1
   Evidence: PMID 10505788, 7646513

49. MAR04788, EC 2.6.1.44
   alanine + glyoxalate -> glycine + pyruvate  (mitochondria)
   Genes: AGXT2 or AGXT Closed in the default model.

50. MAR06409, EC 1.8.1.4, 2.1.2.10
   H+ + lipoamide + NADH -> dihydrolipoamide + NAD+  (mitochondria)
   Genes: DLD and GCSH and AMT and GLDC
   Evidence: PMID 2643922 Closed in the default model.

51. MAR08437, EC 1.8.1.4, 2.1.2.10
   H+ + lipoylprotein + NADH -> dihydrolipoylprotein + NAD+  (mitochondria)
   Genes: DLD and GCSH and AMT and GLDC Closed in the default model.

52. MAR08439, EC 1.5.8.4
   dimethylglycine + FAD + H2O -> FADH2 + formaldehyde + sarcosine  (mitochondria)
   Genes: DMGDH Closed in the default model.

53. MAR08441, EC 1.1.99.1
   choline + FAD -> betaine_aldehyde + FADH2  (mitochondria)
   Genes: CHDH Closed in the default model.

54. MAR08440, EC 1.2.1.8
   betaine_aldehyde + H2O + NAD+ -> betaine + 2 H+ + NADH  (mitochondria)
   Genes: ALDH7A1 Closed in the default model.

55. MAR09718, EC 2.7.1.39
   ATP + homoserine -> ADP + H+ + O-phospho-L-homoserine  (cytosol)

56. MAR09486, EC 4.2.3.1
   H2O + O-phospho-L-homoserine -> Pi + threonine  (cytosol)
   Genes: THNSL1

57. MAR04284
   threonine -> acetaldehyde + glycine  (cytosol) Closed in the default model.

58. MAR04348, EC 4.3.1.19
   threonine -> 2-oxobutyrate + H+ + NH3  (cytosol)
   Genes: SDS or SDSL Closed in the default model.

59. MAR08442, EC 1.2.7.2
   2-oxobutyrate + CoA + NAD+ -> CO2 + NADH + propanoyl-CoA  (cytosol) Closed in the default model.

60. MAR05392, EC 6.3.2.17
   6 ATP + 6 glutamate + THF -> 6 ADP + 6 H+ + 6 Pi + THF-hexaglutamate  (cytosol)
   Genes: FPGS
   Evidence: PMID 16859665, 2645826, 2695555, 7027025, 7142207

61. MAR05393, EC 3.4.19.9
   6 H2O + THF-hexaglutamate -> 6 glutamate + THF  (cytosol)
   Genes: GGH
   Evidence: PMID 12909365, 16859665

62. MAR07702, EC 1.1.1.79, 1.1.1.81
   glyoxalate + H+ + NADPH <-> glycolate + NADP+  (cytosol)
   Genes: GRHPR

63. MAR07703, EC 1.1.3.15
   glycolate + O2 -> glyoxalate + H2O2  (cytosol)
   Genes: HAO1 or HAO2 Closed in the default model.

Subsystem: Glycine, serine and threonine metabolism